Pyruvate metabolism in Staphylococcus aureus M1044
Subsystem of AGORA2 Staphylococcus aureus M1044, a genome-scale metabolic model of Staphylococcus aureus M1044, version 2.01. It holds 22 reactions and 26 genes.

1. aldehyde dehydrogenase (aminoacetaldehyde, nad[c]) (AACGLYDH), EC 1.2.1.3
   Aminoacetaldehyde + H2O + NAD+ <-> Glycine + 2 H+ + NADH  (cytosol)
   Genes: WUU_RS17260 or WUU_RS05320

2. acetoin dehydrogenase (ACTD), EC 1.1.1.5
   (R)-Acetoin + NAD+ -> Diacetyl + H+ + NADH  (cytosol)
   Genes: WUU_RS04440

3. 2-Oxogluterate synthase (AKGS), EC 1.2.4.2, 1.8.1.4, 2.3.1.61
   CO2 + NADH + Succinyl-CoA -> 2-Oxoglutarate + CoA + NAD+  (cytosol)
   Genes: WUU_RS14340 or WUU_RS14335

4. alcohol dehydrogenase (glycerol) (ALCD19), EC 1.1.1.1
   D-Glyceraldehyde + H+ + NADH <-> Glycerol + NAD+  (cytosol)
   Genes: WUU_RS10395 or WUU_RS04550

5. Dihydroxyacetone phosphotransferase (DHAPT), EC 2.7.1.121
   glycerone + Phosphoenolpyruvate -> Dihydroxyacetone phosphate + Pyruvate  (cytosol)
   Genes: WUU_RS10620 or WUU_RS10620 or WUU_RS10615 or WUU_RS10610

6. D-Lactate Dehydrogenase (LDH_D), EC 1.1.1.28
   D-lactate + NAD+ <-> H+ + NADH + Pyruvate  (cytosol)
   Genes: WUU_RS07440 or WUU_RS07260

7. pyruvate formate lyase (PFL), EC 2.3.1.54
   CoA + Pyruvate -> Acetyl-CoA + Formate  (cytosol)
   Genes: WUU_RS04925 or WUU_RS04930

8. acetaldehyde dehydrogenase (acetylating) (ACALD), EC 1.2.1.10
   Acetaldehyde + CoA + NAD+ <-> Acetyl-CoA + H+ + NADH  (cytosol)
   Genes: WUU_RS04550

9. Acetyl-CoA:carbon-dioxide ligase (ADP-forming) (ACCOACL), EC 6.4.1.2
   Acetyl-CoA + Carboxybiotin-carboxyl-carrier protein -> Holocarboxylase (biotin covalent bound to Lys residue of apoC) + Malonyl-CoA  (cytosol)
   Genes: WUU_RS16010 and WUU_RS16005

10. phosphotransacetylase (PTAr), EC 2.3.1.8
   Acetyl-CoA + phosphate <-> Acetyl phosphate + CoA  (cytosol)
   Genes: WUU_RS10310

11. acetate kinase (ACKr), EC 2.7.2.1
   Acetate + ATP <-> Acetyl phosphate + ADP  (cytosol)
   Genes: WUU_RS16060

12. acylphosphatase (2) (ACYP_2), EC 3.6.1.7
   Acetyl phosphate + H2O -> Acetate + H+ + phosphate  (cytosol)
   Genes: WUU_RS14295

13. pyruvate oxidase (POX), EC 1.2.2.2
   H2O + Pyruvate + Ubiquinone-8 -> Acetate + CO2 + Ubiquinol-8  (cytosol)
   Genes: WUU_RS07340 or WUU_RS07340

14. pyruvate decarboxylase (PYRDC), EC 4.1.1.1
   H+ + Pyruvate -> Acetaldehyde + CO2  (cytosol)
   Genes: WUU_RS04740

15. Hydroxyacylglutathione Hydrolase (GLYOX), EC 3.1.2.6
   H2O + (R)-S-lactoylglutathionate(1-) -> Reduced glutathione + H+ + D-lactate  (cytosol)
   Genes: WUU_RS15265

16. D-Lactate dehydrogenase irreversible (D_LACD), EC 1.1.2.4, 1.1.2.5
   2 Ferricytochrome c + D-lactate -> 2 Ferrocytochrome C + 2 H+ + Pyruvate  (cytosol)
   Genes: WUU_RS07260 or WUU_RS07440

17. D-lactate dehydrogenase (LDH_D2), EC 1.1.2.4
   D-lactate + Ubiquinone-8 -> Pyruvate + Ubiquinol-8  (cytosol)
   Genes: WUU_RS07260 or WUU_RS07440

18. Lactaldehyde Dehydrogenase (LCADi), EC 1.2.1.22
   H2O + (S)-lactaldehyde + NAD+ -> 2 H+ + L-lactate + NADH  (cytosol)
   Genes: WUU_RS04645

19. L-Lactate dehydrogenase, irreversible (L_LACD)
   2 Ferricytochrome c + L-lactate -> 2 Ferrocytochrome C + 2 H+ + Pyruvate  (cytosol)
   Genes: WUU_RS05000 or WUU_RS07650

20. L-Lactate dehydrogenase (ubiquinone) (L_LACD2), EC 1.1.2.3
   L-lactate + Ubiquinone-8 -> Pyruvate + Ubiquinol-8  (cytosol)
   Genes: WUU_RS07650 or WUU_RS05000

21. L-Lactate dehydrogenase (menaquinone) (L_LACD3), EC 1.1.2.3
   L-lactate + Menaquinone 8 -> Menaquinol 8 + Pyruvate  (cytosol)
   Genes: WUU_RS05000 or WUU_RS07650

22. Malic Enzyme (NADP) (ME2), EC 1.1.1.40
   L-malate + NADP+ -> CO2 + NADPH + Pyruvate  (cytosol)
   Genes: WUU_RS16015